A KEGG organism pathway
Organism: Pandoraea norimbergensis (Prokaryotes > Bacteria > Betaproteobacteria > Pandoraea) (part 3 of 8)
Genes are placed on KEGG's reference pathway by orthology. The organism may not use every step.

Reaction sequence 29:
(2) 3-(4-Hydroxyphenyl)pyruvate <=> Homogentisate. 3-(4-Hydroxyphenyl)pyruvate + Oxygen <=> Homogentisate + CO2 (R02521, EC 1.13.11.27). Catalysed by 4-hydroxyphenylpyruvate dioxygenase: AT302_12075, AT302_16130.
(3) Homogentisate <=> 4-Maleylacetoacetate. Homogentisate + Oxygen <=> 4-Maleylacetoacetate (R02519, EC 1.13.11.5). Catalysed by homogentisate 1,2-dioxygenase: AT302_18630.
(4) 4-Maleylacetoacetate <=> 4-Fumarylacetoacetate (R03181, EC 5.2.1.2). Catalysed by maleylacetoacetate isomerase: AT302_10955, AT302_11605.
(5) 4-Fumarylacetoacetate <=> Acetoacetate + Fumarate. Acetoacetate + Fumarate <=> 4-Fumarylacetoacetate + H2O (R01364, EC 3.7.1.2). Catalysed by fumarylacetoacetase: AT302_18635; fumarylacetoacetate (FAA) hydrolase: AT302_10375.

Reaction sequence 30 (genes listed for only part of it):
(1) L-Histidine <=> Urocanate. L-Histidine <=> Urocanate + Ammonia (R01168, EC 4.3.1.3). Catalysed by histidine ammonia-lyase: AT302_19445.
(2) Urocanate <=> 4-Imidazolone-5-propanoate. 4-Imidazolone-5-propanoate <=> Urocanate + H2O (R02914, EC 4.2.1.49). Catalysed by urocanate hydratase: AT302_19450, AT302_27005.
(3) 4-Imidazolone-5-propanoate <=> N-Formimino-L-glutamate. 4-Imidazolone-5-propanoate + H2O <=> N-Formimino-L-glutamate (R02288, EC 3.5.2.7). Catalysed by imidazolonepropionase: AT302_19435.
(4) N-Formimino-L-glutamate <=> N-Formyl-L-glutamate. Reaction R02286. No gene is listed for this step.
(5) N-Formyl-L-glutamate <=> L-Glutamate. N-Formyl-L-glutamate + H2O <=> Formate + L-Glutamate (R00525, EC 3.5.1.68). Catalysed by N-formylglutamate deformylase: AT302_18025.
  Alternative to steps 4-5: N-Formimino-L-glutamate <=> L-Glutamate. N-Formimino-L-glutamate + H2O <=> L-Glutamate + Formamide (R02285, EC 3.5.3.8). Catalysed by formiminoglutamase: AT302_14280, AT302_19430.

Reaction sequence 31:
(1) L-Valine <=> 3-Methyl-2-oxobutanoic acid. Reaction R01214 (AT302_11525), as in step 5 of reaction sequence 7.
(2) 3-Methyl-2-oxobutanoic acid <=> 2-Dehydropantoate. 5,10-Methylenetetrahydrofolate + 3-Methyl-2-oxobutanoic acid + H2O <=> Tetrahydrofolate + 2-Dehydropantoate (R01226, EC 2.1.2.11). Catalysed by 3-methyl-2-oxobutanoate hydroxymethyltransferase: AT302_03080.
(3) 2-Dehydropantoate <=> (R)-Pantoate. (R)-Pantoate + NADP+ <=> 2-Dehydropantoate + NADPH + H+ (R02472, EC 1.1.1.169). Catalysed by 2-dehydropantoate 2-reductase: AT302_06585, AT302_26225.
(4) New starting compound: L-Aspartate <=> beta-Alanine. L-Aspartate <=> beta-Alanine + CO2 (R00489, EC 4.1.1.11). Catalysed by aspartate 1-decarboxylase: AT302_00615.
(5) (R)-Pantoate + beta-Alanine <=> Pantothenate. ATP + (R)-Pantoate + beta-Alanine <=> AMP + Diphosphate + Pantothenate (R02473, EC 6.3.2.1). Catalysed by pantoate--beta-alanine ligase: AT302_00610.

Reaction sequence 32:
(1) Pantothenate <=> D-4'-Phosphopantothenate. ATP + Pantothenate <=> ADP + D-4'-Phosphopantothenate (R03018, EC 2.7.1.33). Catalysed by type III pantothenate kinase: AT302_10440.
(2) D-4'-Phosphopantothenate <=> (R)-4'-Phosphopantothenoyl-L-cysteine. CTP + D-4'-Phosphopantothenate + L-Cysteine <=> CMP + Diphosphate + (R)-4'-Phosphopantothenoyl-L-cysteine (R04231, EC 6.3.2.5). Catalysed by phosphopantothenoylcysteine decarboxylase / phosphopantothenate---cysteine ligase: AT302_02720.
(3) (R)-4'-Phosphopantothenoyl-L-cysteine <=> Pantetheine 4'-phosphate. (R)-4'-Phosphopantothenoyl-L-cysteine <=> Pantetheine 4'-phosphate + CO2 (R03269, EC 4.1.1.36). Catalysed by phosphopantothenoylcysteine decarboxylase / phosphopantothenate---cysteine ligase: AT302_02720.
(4) Pantetheine 4'-phosphate <=> Dephospho-CoA. ATP + Pantetheine 4'-phosphate <=> Diphosphate + Dephospho-CoA (R03035, EC 2.7.7.3). Catalysed by pantetheine-phosphate adenylyltransferase: AT302_10995.
(5) Dephospho-CoA <=> CoA. ATP + Dephospho-CoA <=> ADP + CoA (R00130, EC 2.7.1.24). Catalysed by dephospho-CoA kinase: AT302_05185.

Reaction sequence 33:
(1) Pimeloyl-[acyl-carrier protein] <=> 8-Amino-7-oxononanoate. Pimeloyl-[acyl-carrier protein] + L-Alanine <=> 8-Amino-7-oxononanoate + Acyl-carrier protein + CO2 (R10124, EC 2.3.1.47). Catalysed by 8-amino-7-oxononanoate synthase: AT302_10220.
(2) New starting compound: Pimeloyl-CoA <=> 8-Amino-7-oxononanoate. Pimeloyl-CoA + L-Alanine <=> 8-Amino-7-oxononanoate + CoA + CO2 (R03210, EC 2.3.1.47). Catalysed by 8-amino-7-oxononanoate synthase: AT302_10220.
(3) 8-Amino-7-oxononanoate <=> 7,8-Diaminononanoate. S-Adenosyl-L-methionine + 8-Amino-7-oxononanoate <=> S-Adenosyl-4-methylthio-2-oxobutanoate + 7,8-Diaminononanoate (R03231, EC 2.6.1.62). Catalysed by adenosylmethionine---8-amino-7-oxononanoate aminotransferase: AT302_10225.
(4) 7,8-Diaminononanoate <=> Dethiobiotin. ATP + 7,8-Diaminononanoate + CO2 <=> ADP + Orthophosphate + Dethiobiotin (R03182, EC 6.3.3.3). Catalysed by dethiobiotin synthetase: AT302_10215.
(5) Dethiobiotin <=> Biotin. Dethiobiotin + Sulfur donor + 2 S-Adenosyl-L-methionine + 2 e- + 2 H+ <=> Biotin + 2 L-Methionine + 2 5'-Deoxyadenosine (R01078, EC 2.8.1.6). Catalysed by biotin synthase: AT302_10210.

Reaction sequence 34:
(1) L-Arginine <=> N2-Succinyl-L-arginine. Succinyl-CoA + L-Arginine <=> CoA + N2-Succinyl-L-arginine (R00832, EC 2.3.1.109). Catalysed by arginine N-succinyltransferase: AT302_18545.
(2) N2-Succinyl-L-arginine <=> N2-Succinyl-L-ornithine. N2-Succinyl-L-arginine + 2 H2O <=> N2-Succinyl-L-ornithine + CO2 + 2 Ammonia (R04189, EC 3.5.3.23). Catalysed by succinylarginine dihydrolase: AT302_18660.
(3) N2-Succinyl-L-ornithine <=> N-Succinyl-L-glutamate 5-semialdehyde. N2-Succinyl-L-ornithine + 2-Oxoglutarate <=> N-Succinyl-L-glutamate 5-semialdehyde + L-Glutamate (R04217, EC 2.6.1.81). Catalysed by succinylornithine aminotransferase: AT302_18540.
(4) N-Succinyl-L-glutamate 5-semialdehyde <=> N-Succinyl-L-glutamate. N-Succinyl-L-glutamate 5-semialdehyde + NAD+ + H2O <=> N-Succinyl-L-glutamate + NADH + H+ (R05049, EC 1.2.1.71). Catalysed by succinylglutamic semialdehyde dehydrogenase: AT302_18655.
(5) N-Succinyl-L-glutamate <=> L-Glutamate. N-Succinyl-L-glutamate + H2O <=> L-Glutamate + Succinate (R00411, EC 3.5.1.96). Catalysed by succinylglutamate desuccinylase: AT302_18650.

Reaction sequence 35:
(1) GTP <=> (8S)-3',8-Cyclo-7,8-dihydroguanosine 5'-triphosphate. GTP + S-Adenosyl-L-methionine + Reduced acceptor <=> (8S)-3',8-Cyclo-7,8-dihydroguanosine 5'-triphosphate + 5'-Deoxyadenosine + L-Methionine + Acceptor (R09394, EC 4.1.99.22). Catalysed by GTP 3',8-cyclase: AT302_03755.
(2) (8S)-3',8-Cyclo-7,8-dihydroguanosine 5'-triphosphate <=> Precursor Z. (8S)-3',8-Cyclo-7,8-dihydroguanosine 5'-triphosphate + H2O <=> Precursor Z + Diphosphate (R11372, EC 4.6.1.17). Catalysed by cyclic pyranopterin monophosphate synthase: AT302_13955.
(3) Precursor Z <=> Molybdopterin. Precursor Z + 2 Thiocarboxy-[sulfur-carrier protein] <=> Molybdopterin + 2 Sulfur-carrier protein (R09395, EC 2.8.1.12). Catalysed by molybdopterin synthase catalytic subunit: AT302_22585.
(4) Molybdopterin <=> Adenylated molybdopterin. ATP + Molybdopterin <=> Diphosphate + Adenylated molybdopterin (R09726, EC 2.7.7.75). Catalysed by molybdopterin adenylyltransferase: AT302_25280.
(5) Adenylated molybdopterin <=> Molybdoenzyme molybdenum cofactor. Adenylated molybdopterin + Molybdate <=> Molybdoenzyme molybdenum cofactor + AMP + H2O (R09735, EC 2.10.1.1). Catalysed by molybdopterin molybdotransferase: AT302_03770, AT302_22595.

Reaction sequence 36:
(1) IMP <=> N6-(1,2-Dicarboxyethyl)-AMP. GTP + IMP + L-Aspartate <=> GDP + Orthophosphate + N6-(1,2-Dicarboxyethyl)-AMP (R01135, EC 6.3.4.4). Catalysed by adenylosuccinate synthase: AT302_10820, AT302_23925.
(2) N6-(1,2-Dicarboxyethyl)-AMP <=> AMP. N6-(1,2-Dicarboxyethyl)-AMP <=> Fumarate + AMP (R01083, EC 4.3.2.2). Catalysed by adenylosuccinate lyase: AT302_13065.
(3) AMP <=> ADP. ATP + AMP <=> 2 ADP (R00127, EC 2.7.4.3). Catalysed by adenylate kinase: AT302_02880.
(4) ADP <=> ATP. ATP + NDP <=> ADP + Nucleoside triphosphate (R00331, EC 2.7.4.6). Catalysed by nucleoside-diphosphate kinase: AT302_23995.

Reaction sequence 37:
(1) D-Ribulose 5-phosphate <=> D-Arabinose 5-phosphate. D-Arabinose 5-phosphate <=> D-Ribulose 5-phosphate (R01530, EC 5.3.1.13). Catalysed by arabinose-5-phosphate isomerase: AT302_11100.
(2) D-Arabinose 5-phosphate <=> 3-Deoxy-D-manno-octulosonate 8-phosphate. 3-Deoxy-D-manno-octulosonate 8-phosphate + Orthophosphate <=> Phosphoenolpyruvate + D-Arabinose 5-phosphate + H2O (R03254, EC 2.5.1.55). Catalysed by 2-dehydro-3-deoxyphosphooctonate aldolase (KDO 8-P synthase): AT302_24810.
(3) 3-Deoxy-D-manno-octulosonate 8-phosphate <=> 3-Deoxy-D-manno-octulosonate. 3-Deoxy-D-manno-octulosonate 8-phosphate + H2O <=> 3-Deoxy-D-manno-octulosonate + Orthophosphate (R03350, EC 3.1.3.45). Catalysed by 3-deoxy-D-manno-octulosonate 8-phosphate phosphatase (KDO 8-P phosphatase): AT302_11095.
(4) 3-Deoxy-D-manno-octulosonate <=> CMP-3-deoxy-D-manno-octulosonate. CTP + 3-Deoxy-D-manno-octulosonate <=> Diphosphate + CMP-3-deoxy-D-manno-octulosonate (R03351, EC 2.7.7.38). Catalysed by 3-deoxy-manno-octulosonate cytidylyltransferase (CMP-KDO synthetase): AT302_02875.

Reaction sequence 38:
(1) beta-D-Glucose 6-phosphate <=> D-Glucono-1,5-lactone 6-phosphate. Reaction R02736 (AT302_01205), as in step 1 of reaction sequence 6.
(2) D-Glucono-1,5-lactone 6-phosphate <=> 6-Phospho-D-gluconate. Reaction R02035 (AT302_01200), as in step 2 of reaction sequence 6.
(3) 6-Phospho-D-gluconate <=> 2-Dehydro-3-deoxy-6-phospho-D-gluconate. 6-Phospho-D-gluconate <=> 2-Dehydro-3-deoxy-6-phospho-D-gluconate + H2O (R02036, EC 4.2.1.12). Catalysed by phosphogluconate dehydratase: AT302_01210, AT302_12880.
(4) 2-Dehydro-3-deoxy-6-phospho-D-gluconate <=> D-Glyceraldehyde 3-phosphate + Pyruvate (R05605, EC 4.1.2.14). Catalysed by 2-dehydro-3-deoxyphosphogluconate aldolase / (4S)-4-hydroxy-2-oxoglutarate aldolase: AT302_12885.

Reaction sequence 39:
(1) Glycine + Lipoylprotein <=> [Protein]-S8-aminomethyldihydrolipoyllysine + CO2 (R03425, EC 1.4.4.2). Catalysed by glycine cleavage system P protein (glycine dehydrogenase): AT302_07300.
(2) [Protein]-S8-aminomethyldihydrolipoyllysine + Tetrahydrofolate <=> Dihydrolipoylprotein + 5,10-Methylenetetrahydrofolate + Ammonia (R04125, EC 2.1.2.10). Catalysed by glycine cleavage system T protein (aminomethyltransferase): AT302_07310.
(3) Dihydrolipoylprotein <=> Lipoylprotein. Dihydrolipoylprotein + NAD+ <=> Lipoylprotein + NADH + H+ (R03815, EC 1.8.1.4). Catalysed by dihydrolipoyl dehydrogenase: AT302_17570, AT302_23875.
(4) From the substrate of step 2: Glycine + Tetrahydrofolate <=> Ammonia + 5,10-Methylenetetrahydrofolate. Glycine + Tetrahydrofolate + NAD+ <=> 5,10-Methylenetetrahydrofolate + Ammonia + CO2 + NADH + H+ (R01221, EC 1.4.1.27). Catalysed by glycine cleavage system P protein (glycine dehydrogenase): AT302_07300; dihydrolipoyl dehydrogenase: AT302_17570, AT302_23875; glycine cleavage system T protein (aminomethyltransferase): AT302_07310; glycine cleavage system H protein: AT302_07305.

Reaction sequence 40:
(1) 3-Methyl-2-oxobutanoic acid + Acetyl-CoA <=> alpha-Isopropylmalate. alpha-Isopropylmalate + CoA <=> Acetyl-CoA + 3-Methyl-2-oxobutanoic acid + H2O (R01213, EC 2.3.3.13). Catalysed by 2-isopropylmalate synthase: AT302_12090, AT302_17020.
(2) alpha-Isopropylmalate => (2R,3S)-3-Isopropylmalate. alpha-Isopropylmalate <=> 2-Isopropylmaleate + H2O (R03968, EC 4.2.1.33). Catalysed by 3-isopropylmalate/(R)-2-methylmalate dehydratase large subunit: AT302_15170, AT302_15895, AT302_16615, AT302_24405, AT302_25205, AT302_25760; 3-isopropylmalate/(R)-2-methylmalate dehydratase small subunit: AT302_15900, AT302_16620, AT302_24395, AT302_25755. Then: (2R,3S)-3-Isopropylmalate <=> 2-Isopropylmaleate + H2O (R04001, EC 4.2.1.33). Catalysed by 3-isopropylmalate/(R)-2-methylmalate dehydratase large subunit: AT302_15170, AT302_15895, AT302_16615, AT302_24405, AT302_25205, AT302_25760; 3-isopropylmalate/(R)-2-methylmalate dehydratase small subunit: AT302_15900, AT302_16620, AT302_24395, AT302_25755.
(3) (2R,3S)-3-Isopropylmalate <=> 4-Methyl-2-oxopentanoate. (2R,3S)-3-Isopropylmalate + NAD+ <=> (2S)-2-Isopropyl-3-oxosuccinate + NADH + H+ (R04426, EC 1.1.1.85). Catalysed by 3-isopropylmalate dehydrogenase: AT302_24390. Then: 4-Methyl-2-oxopentanoate + CO2 <=> (2S)-2-Isopropyl-3-oxosuccinate (R01652). Non-enzymatic.

Reaction sequence 41 (genes listed for only part of it):
(1) Acetyl-CoA <=> Malonyl-CoA. ATP + Acetyl-CoA + HCO3- <=> ADP + Orthophosphate + Malonyl-CoA (R00742, EC 6.4.1.2). Catalysed by acetyl-CoA carboxylase, biotin carboxylase subunit: AT302_05030; acetyl-CoA carboxylase carboxyl transferase subunit alpha: AT302_24200; acetyl-CoA carboxylase carboxyl transferase subunit beta: AT302_24350; acetyl-CoA carboxylase biotin carboxyl carrier protein: AT302_05025.
(2) Malonyl-CoA <=> Malonyl-[acyl-carrier protein]. Malonyl-CoA + Acyl-carrier protein <=> CoA + Malonyl-[acyl-carrier protein] (R01626, EC 2.3.1.39). Catalysed by [acyl-carrier-protein] S-malonyltransferase: AT302_03695.
(3) From the substrate of step 1: Acetyl-CoA <=> Acetyl-[acyl-carrier protein]. Reaction R01624. No gene is listed for this step.
(4) Acetyl-[acyl-carrier protein] + Malonyl-[acyl-carrier protein] <=> Acetoacetyl-[acp]. Reaction R04355 (AT302_03680), as in step 1 of reaction sequence 1.
  Alternative to steps 3-4: Acetyl-CoA + Malonyl-[acyl-carrier protein] <=> Acetoacetyl-[acp]. Acetyl-CoA + Malonyl-[acyl-carrier protein] <=> Acetoacetyl-[acp] + CoA + CO2 (R10707, EC 2.3.1.180). Catalysed by 3-oxoacyl-[acyl-carrier-protein] synthase III: AT302_03700.

Reaction sequence 42:
(1) D-Glucose 1-phosphate <=> dTDP-glucose. dTTP + D-Glucose 1-phosphate <=> Diphosphate + dTDP-glucose (R02328, EC 2.7.7.24). Catalysed by glucose-1-phosphate thymidylyltransferase: AT302_02295.
(2) dTDP-glucose <=> dTDP-4-oxo-6-deoxy-D-glucose. dTDP-glucose <=> dTDP-4-oxo-6-deoxy-D-glucose + H2O (R06513, EC 4.2.1.46). Catalysed by dTDP-glucose 4,6-dehydratase: AT302_02300.
(3) dTDP-4-oxo-6-deoxy-D-glucose <=> dTDP-4-dehydro-beta-L-rhamnose (R06514, EC 5.1.3.13). Catalysed by dTDP-4-dehydrorhamnose 3,5-epimerase: AT302_02290, AT302_07055.
(4) dTDP-4-dehydro-beta-L-rhamnose <=> dTDP-L-rhamnose. dTDP-L-rhamnose + NADP+ <=> dTDP-4-dehydro-beta-L-rhamnose + NADPH + H+ (R02777, EC 1.1.1.133). Catalysed by dTDP-4-dehydrorhamnose reductase: AT302_23545.

Reaction sequence 43:
(1) Octanoyl-[acp] <=> [Lipoyl-carrier protein E2]-N6-octanoyl-L-lysine. Octanoyl-[acp] + Lipoyl-carrier protein E2 <=> [Lipoyl-carrier protein E2]-N6-octanoyl-L-lysine + Acyl-carrier protein (R12427, EC 2.3.1.181). Catalysed by lipoyl(octanoyl) transferase: AT302_10515.
(2) [Lipoyl-carrier protein E2]-N6-octanoyl-L-lysine <=> Enzyme N6-(dihydrolipoyl)lysine. [Lipoyl-carrier protein E2]-N6-octanoyl-L-lysine + [Fe-S] cluster scaffold protein carrying a [4Fe-4S]2+ cluster + 2 S-Adenosyl-L-methionine + 2 Reduced [2Fe-2S] ferredoxin + 8 H+ <=> Enzyme N6-(dihydrolipoyl)lysine + [Fe-S] cluster scaffold protein + 2 Hydrogen sulfide + 4 Fe2+ + 2 L-Methionine + 2 5'-Deoxyadenosine + 2 Oxidized [2Fe-2S] ferredoxin (R12423, EC 2.8.1.8). Catalysed by lipoyl synthase: AT302_10520.
(3) From the substrate of step 1: Octanoyl-[acp] <=> [Glycine cleavage system H]-N6-octanoyl-L-lysine. Octanoyl-[acp] + Glycine cleavage system H <=> [Glycine cleavage system H]-N6-octanoyl-L-lysine + Acyl-carrier protein (R12428, EC 2.3.1.181). Catalysed by lipoyl(octanoyl) transferase: AT302_10515.
(4) [Glycine cleavage system H]-N6-octanoyl-L-lysine <=> Dihydrolipoylprotein. [Glycine cleavage system H]-N6-octanoyl-L-lysine + [Fe-S] cluster scaffold protein carrying a [4Fe-4S]2+ cluster + 2 S-Adenosyl-L-methionine + 2 Reduced [2Fe-2S] ferredoxin + 8 H+ <=> Dihydrolipoylprotein + [Fe-S] cluster scaffold protein + 2 Hydrogen sulfide + 4 Fe2+ + 2 L-Methionine + 2 5'-Deoxyadenosine + 2 Oxidized [2Fe-2S] ferredoxin (R12424, EC 2.8.1.8). Catalysed by lipoyl synthase: AT302_10520.

Reaction sequence 44:
(1) GMP <=> Guanosine. GMP + H2O <=> Guanosine + Orthophosphate (R01227, EC 3.1.3.5). Catalysed by 5'-nucleotidase: AT302_12600; 5'/3'-nucleotidase: AT302_24030.
(2) Guanosine <=> Guanine. Guanosine + Orthophosphate <=> Guanine + alpha-D-Ribose 1-phosphate (R02147, EC 2.4.2.1). Catalysed by purine-nucleoside/S-methyl-5'-thioadenosine phosphorylase / adenosine deaminase: AT302_17740; purine/pyrimidine-nucleoside phosphorylase: AT302_02925.
(3) Guanine <=> Xanthine. Guanine + H2O <=> Xanthine + Ammonia (R01676, EC 3.5.4.3). Catalysed by guanine deaminase: AT302_15225.
(4) Xanthine <=> Urate. Reaction R02103 (AT302_22960, AT302_22965, AT302_15250, AT302_15245, AT302_22970), as in step 1 of reaction sequence 22.

Reaction sequence 45:
(1) 1,6-Anhydro-N-acetyl-beta-muramate <=> N-Acetylmuramic acid 6-phosphate. ATP + 1,6-Anhydro-N-acetyl-beta-muramate + H2O <=> ADP + N-Acetylmuramic acid 6-phosphate (R12755, EC 2.7.1.170). Catalysed by anhydro-N-acetylmuramic acid kinase: AT302_12815.
(2) N-Acetylmuramic acid 6-phosphate <=> N-Acetylmuramate. N-Acetylmuramic acid 6-phosphate + H2O <=> N-Acetylmuramate + Orthophosphate (R11785, EC 3.1.3.105). Catalysed by N-acetyl-D-muramate 6-phosphate phosphatase: AT302_25385.
(3) N-Acetylmuramate <=> N-Acetylmuramic acid alpha-1-phosphate. N-Acetylmuramate + ATP <=> N-Acetylmuramic acid alpha-1-phosphate + ADP (R11024, EC 2.7.1.221). Catalysed by N-acetylmuramate 1-kinase: AT302_04795.
(4) N-Acetylmuramic acid alpha-1-phosphate <=> UDP-N-acetylmuramate. N-Acetylmuramic acid alpha-1-phosphate + UTP <=> UDP-N-acetylmuramate + Diphosphate (R11025, EC 2.7.7.99). Catalysed by N-acetyl-alpha-D-muramate 1-phosphate uridylyltransferase: AT302_04800.

Reaction sequence 46:
(1) 3-Phospho-D-glycerate <=> 3-Phosphonooxypyruvate. 3-Phospho-D-glycerate + NAD+ <=> 3-Phosphonooxypyruvate + NADH + H+ (R01513, EC 1.1.1.95). Catalysed by D-3-phosphoglycerate dehydrogenase / 2-oxoglutarate reductase: AT302_08835.
(2) 3-Phosphonooxypyruvate <=> O-Phospho-L-serine. O-Phospho-L-serine + 2-Oxoglutarate <=> 3-Phosphonooxypyruvate + L-Glutamate (R04173, EC 2.6.1.52). Catalysed by phosphoserine aminotransferase: AT302_00810.
(3) O-Phospho-L-serine <=> L-Serine. O-Phospho-L-serine + H2O <=> L-Serine + Orthophosphate (R00582, EC 3.1.3.3). Catalysed by phosphoserine phosphatase: AT302_17805.

Reaction sequence 47:
(1) Chorismate <=> Prephenate (R01715, EC 5.4.99.5). Catalysed by chorismate mutase: AT302_00530; chorismate mutase / prephenate dehydratase: AT302_00805, AT302_16135.
(2) Prephenate <=> Phenylpyruvate. Prephenate <=> Phenylpyruvate + H2O + CO2 (R01373, EC 4.2.1.51, 4.2.1.91). Catalysed by cyclohexadienyl dehydratase: AT302_07245; chorismate mutase / prephenate dehydratase: AT302_00805, AT302_16135.
(3) Phenylpyruvate <=> L-Phenylalanine. L-Phenylalanine + 2-Oxoglutarate <=> Phenylpyruvate + L-Glutamate (R00694, EC 2.6.1.1, 2.6.1.57, 2.6.1.9). Catalysed by aspartate aminotransferase: AT302_16630; histidinol-phosphate aminotransferase: AT302_06110, AT302_24320; aromatic-amino-acid transaminase: AT302_06560, AT302_12065, AT302_24980.

Reaction sequence 48:
(1) L-Glutamate <=> L-Glutamyl 5-phosphate. ATP + L-Glutamate <=> ADP + L-Glutamyl 5-phosphate (R00239, EC 2.7.2.11). Catalysed by glutamate 5-kinase: AT302_05130.
(2) L-Glutamyl 5-phosphate <=> L-Glutamate 5-semialdehyde. L-Glutamate 5-semialdehyde + Orthophosphate + NADP+ <=> L-Glutamyl 5-phosphate + NADPH + H+ (R03313, EC 1.2.1.41). Catalysed by glutamate-5-semialdehyde dehydrogenase: AT302_04860.
(3) L-Glutamate 5-semialdehyde <=> (S)-1-Pyrroline-5-carboxylate. L-Glutamate 5-semialdehyde <=> (S)-1-Pyrroline-5-carboxylate + H2O (R03314). Non-enzymatic.
(4) (S)-1-Pyrroline-5-carboxylate <=> L-Proline. L-Proline + NADP+ <=> (S)-1-Pyrroline-5-carboxylate + NADPH + H+ (R01251, EC 1.5.1.2). Catalysed by pyrroline-5-carboxylate reductase: AT302_03245.

Reaction sequence 49:
(1) alpha-D-Glucose <=> alpha-D-Glucose 6-phosphate. ATP + alpha-D-Glucose <=> ADP + alpha-D-Glucose 6-phosphate (R01786, EC 2.7.1.2). Catalysed by glucokinase: AT302_01195.
(2) alpha-D-Glucose 6-phosphate <=> D-Glucose 1-phosphate. D-Glucose 1-phosphate <=> alpha-D-Glucose 6-phosphate (R00959, EC 5.4.2.2). Catalysed by phosphoglucomutase: AT302_27060; phosphomannomutase / phosphoglucomutase: AT302_04425.
(3) D-Glucose 1-phosphate <=> UDP-glucose. UTP + D-Glucose 1-phosphate <=> Diphosphate + UDP-glucose (R00289, EC 2.7.7.9). Catalysed by UTP--glucose-1-phosphate uridylyltransferase: AT302_15975.

Reaction sequence 50:
(1) Nitrate <=> Nitrite. Nitrite + Acceptor + H2O <=> Nitrate + Reduced acceptor (R00798, EC 1.7.99.-). Catalysed by assimilatory nitrate reductase catalytic subunit: AT302_01935.
(2) Nitrite <=> Ammonia. Ammonia + 3 NAD+ + 2 H2O <=> Nitrite + 3 NADH + 3 H+ (R00787, EC 1.7.1.4). Catalysed by nitrite reductase [NAD(P)H] small subunit: AT302_01940; nitrite reductase [NAD(P)H] large subunit: AT302_01945. Alternatively: Ammonia + 3 NADP+ + 2 H2O <=> Nitrite + 3 NADPH + 3 H+ (R00789, EC 1.7.1.4). Catalysed by nitrite reductase [NAD(P)H] small subunit: AT302_01940; nitrite reductase [NAD(P)H] large subunit: AT302_01945.

Reaction sequence 51:
(1) Phosphatidate <=> CDP-diacylglycerol. CTP + Phosphatidate <=> Diphosphate + CDP-diacylglycerol (R01799, EC 2.7.7.41). Catalysed by phosphatidate cytidylyltransferase: AT302_22295.
(2) CDP-diacylglycerol <=> Phosphatidylserine. CDP-diacylglycerol + L-Serine <=> CMP + Phosphatidylserine (R01800, EC 2.7.8.8). Catalysed by CDP-diacylglycerol---serine O-phosphatidyltransferase: AT302_17010.
(3) Phosphatidylserine <=> Phosphatidylethanolamine. Phosphatidylserine <=> Phosphatidylethanolamine + CO2 (R02055, EC 4.1.1.65). Catalysed by phosphatidylserine decarboxylase: AT302_17005.

Reaction sequence 52:
(1) Carbamoyl phosphate + L-Ornithine <=> L-Citrulline. Carbamoyl phosphate + L-Ornithine <=> Orthophosphate + L-Citrulline (R01398, EC 2.1.3.3). Catalysed by ornithine carbamoyltransferase: AT302_02920.
(2) L-Citrulline + L-Aspartate <=> N-(L-Arginino)succinate. ATP + L-Citrulline + L-Aspartate <=> AMP + Diphosphate + N-(L-Arginino)succinate (R01954, EC 6.3.4.5). Catalysed by argininosuccinate synthase: AT302_09900.
(3) N-(L-Arginino)succinate <=> L-Arginine + Fumarate. N-(L-Arginino)succinate <=> Fumarate + L-Arginine (R01086, EC 4.3.2.1). Catalysed by argininosuccinate lyase: AT302_00535, AT302_20340, AT302_20725, AT302_20890.

Reaction sequence 53:
(1) D-Fructose 6-phosphate <=> D-Mannose 6-phosphate. D-Mannose 6-phosphate <=> D-Fructose 6-phosphate (R00772, EC 5.3.1.8). Catalysed by mannose-1-phosphate guanylyltransferase / mannose-6-phosphate isomerase: AT302_07080.
(2) D-Mannose 6-phosphate <=> D-Mannose 1-phosphate (R01818, EC 5.4.2.8). Catalysed by phosphomannomutase / phosphoglucomutase: AT302_04425.
(3) D-Mannose 1-phosphate <=> GDP-mannose. GTP + D-Mannose 1-phosphate <=> Diphosphate + GDP-mannose (R00885, EC 2.7.7.13). Catalysed by mannose-1-phosphate guanylyltransferase / mannose-6-phosphate isomerase: AT302_07080.

Reaction sequence 54:
(1) L-Serine <=> O-Acetyl-L-serine. L-Serine + Acetyl-CoA <=> O-Acetyl-L-serine + CoA (R00586, EC 2.3.1.30). Catalysed by serine O-acetyltransferase: AT302_20960, AT302_24235.
(2) O-Acetyl-L-serine + Hydrogen sulfide <=> L-Cysteine. O-Acetyl-L-serine + Hydrogen sulfide <=> L-Cysteine + Acetate (R00897, EC 2.5.1.47). Catalysed by cysteine synthase: AT302_11460.

Reaction sequence 55:
(1) L-Glutamate <=> gamma-L-Glutamyl-L-cysteine. ATP + L-Glutamate + L-Cysteine <=> ADP + Orthophosphate + gamma-L-Glutamyl-L-cysteine (R00894, EC 6.3.2.2). Catalysed by glutamate---cysteine ligase: AT302_10725, AT302_17510; glutamate---cysteine ligase / carboxylate-amine ligase: AT302_07995.
(2) gamma-L-Glutamyl-L-cysteine <=> Glutathione. ATP + gamma-L-Glutamyl-L-cysteine + Glycine <=> ADP + Orthophosphate + Glutathione (R00497, EC 6.3.2.3). Catalysed by glutathione synthase: AT302_10735.

Reaction sequence 56:
(1) Salicylate <=> 2,5-Dihydroxybenzoate. Salicylate + NADH + Oxygen + H+ <=> 2,5-Dihydroxybenzoate + NAD+ + H2O (R07709, EC 1.14.13.172). Catalysed by naphthalene 1,2-dioxygenase ferredoxin component: AT302_02755; naphthalene 1,2-dioxygenase ferredoxin reductase component: AT302_02770; salicylate 5-hydroxylase large subunit: AT302_02765; salicylate 5-hydroxylase small subunit: AT302_02760. Alternatively: Salicylate + NADPH + Oxygen + H+ <=> 2,5-Dihydroxybenzoate + NADP+ + H2O (R07710, EC 1.14.13.172). Catalysed by naphthalene 1,2-dioxygenase ferredoxin component: AT302_02755; naphthalene 1,2-dioxygenase ferredoxin reductase component: AT302_02770; salicylate 5-hydroxylase large subunit: AT302_02765; salicylate 5-hydroxylase small subunit: AT302_02760.

Reaction sequence 57:
(1) L-Proline <=> (S)-1-Pyrroline-5-carboxylate. L-Proline + Quinone <=> (S)-1-Pyrroline-5-carboxylate + Hydroquinone (R01253, EC 1.5.5.2). Catalysed by RHH-type transcriptional regulator, proline utilization regulon repressor / proline dehydrogenase / delta 1-pyrroline-5-carboxylate dehydrogenase: putA (AT302_07275).
(2) (S)-1-Pyrroline-5-carboxylate <=> L-Glutamate 5-semialdehyde. L-Glutamate 5-semialdehyde <=> (S)-1-Pyrroline-5-carboxylate + H2O (R03314). Non-enzymatic.
(3) L-Glutamate 5-semialdehyde <=> L-Glutamate. L-Glutamate 5-semialdehyde + NADP+ + H2O <=> L-Glutamate + NADPH + H+ (R13148, EC 1.2.1.88). Catalysed by RHH-type transcriptional regulator, proline utilization regulon repressor / proline dehydrogenase / delta 1-pyrroline-5-carboxylate dehydrogenase: putA.

Reaction sequence 58:
(1) GDP-mannose <=> GDP-4-dehydro-6-deoxy-D-mannose. GDP-mannose <=> GDP-4-dehydro-6-deoxy-D-mannose + H2O (R00888, EC 4.2.1.47). Catalysed by GDPmannose 4,6-dehydratase: AT302_07070.
(2) GDP-4-dehydro-6-deoxy-D-mannose <=> GDP-L-fucose. GDP-L-fucose + NADP+ <=> GDP-4-dehydro-6-deoxy-D-mannose + NADPH + H+ (R05692, EC 1.1.1.271). Catalysed by GDP-L-fucose synthase: AT302_07075.

Reaction sequence 59 (genes listed for only part of it):
(1) L-Glutamate <=> L-Glutamyl-tRNA(Glu). tRNA(Glu) + L-Glutamate + ATP <=> L-Glutamyl-tRNA(Glu) + Diphosphate + AMP (R05578, EC 6.1.1.17). Catalysed by glutamyl-tRNA synthetase: AT302_24250.
(2) L-Glutamyl-tRNA(Glu) <=> (S)-4-Amino-5-oxopentanoate. L-Glutamyl-tRNA(Glu) + NADPH + H+ <=> (S)-4-Amino-5-oxopentanoate + tRNA(Glu) + NADP+ (R04109, EC 1.2.1.70). Catalysed by glutamyl-tRNA reductase: AT302_05580.
(3) (S)-4-Amino-5-oxopentanoate <=> 5-Aminolevulinate. 5-Aminolevulinate <=> (S)-4-Amino-5-oxopentanoate (R02272, EC 5.4.3.8). Catalysed by glutamate-1-semialdehyde 2,1-aminomutase: AT302_01255.
(4) 5-Aminolevulinate <=> Porphobilinogen. 2 5-Aminolevulinate <=> Porphobilinogen + 2 H2O (R00036, EC 4.2.1.24). Catalysed by porphobilinogen synthase: AT302_06330.
(5) Porphobilinogen <=> Hydroxymethylbilane. 4 Porphobilinogen + H2O <=> Hydroxymethylbilane + 4 Ammonia (R00084, EC 2.5.1.61). Catalysed by hydroxymethylbilane synthase: AT302_00520.
(6) Hydroxymethylbilane <=> Uroporphyrinogen III. Reaction R03165. No gene is listed for this step.
(7) Uroporphyrinogen III <=> Coproporphyrinogen III. Uroporphyrinogen III <=> Coproporphyrinogen III + 4 CO2 (R03197, EC 4.1.1.37). Catalysed by uroporphyrinogen decarboxylase: AT302_07250.
(8) Coproporphyrinogen III <=> Protoporphyrinogen IX. Coproporphyrinogen III + Oxygen <=> Protoporphyrinogen IX + 2 CO2 + 2 H2O (R03220, EC 1.3.3.3). Catalysed by coproporphyrinogen III oxidase: AT302_02230. Alternatively: Coproporphyrinogen III + 2 S-Adenosyl-L-methionine <=> Protoporphyrinogen IX + 2 CO2 + 2 L-Methionine + 2 5'-Deoxyadenosine (R06895, EC 1.3.98.3). Catalysed by oxygen-independent coproporphyrinogen III oxidase: AT302_08875.
(9) Protoporphyrinogen IX <=> Protoporphyrin. Protoporphyrinogen IX + 3 Acceptor <=> Protoporphyrin + 3 Reduced acceptor (R12605, EC 1.3.99.-). Catalysed by protoporphyrinogen IX oxidase: AT302_06530, AT302_12860.
(10) Protoporphyrin <=> Heme. Protoporphyrin + Fe2+ <=> Heme + 2 H+ (R00310, EC 4.98.1.1). Catalysed by protoporphyrin/coproporphyrin ferrochelatase: AT302_03150.

Reaction sequence 60 (genes listed for only part of it):
(1) UDP-N-acetyl-alpha-D-glucosamine <=> UDP-3-O-(3-hydroxytetradecanoyl)-N-acetylglucosamine. (3R)-3-Hydroxytetradecanoyl-[acyl-carrier protein] + UDP-N-acetyl-alpha-D-glucosamine <=> Acyl-carrier protein + UDP-3-O-(3-hydroxytetradecanoyl)-N-acetylglucosamine (R04567, EC 2.3.1.129). Catalysed by UDP-N-acetylglucosamine acyltransferase: AT302_22260.
(2) UDP-3-O-(3-hydroxytetradecanoyl)-N-acetylglucosamine <=> UDP-3-O-(3-hydroxytetradecanoyl)-D-glucosamine. UDP-3-O-(3-hydroxytetradecanoyl)-N-acetylglucosamine + H2O <=> UDP-3-O-(3-hydroxytetradecanoyl)-D-glucosamine + Acetate (R04587, EC 3.5.1.108). Catalysed by UDP-3-O-[3-hydroxymyristoyl] N-acetylglucosamine deacetylase: AT302_05225.
(3) UDP-3-O-(3-hydroxytetradecanoyl)-D-glucosamine <=> UDP-2,3-bis(3-hydroxytetradecanoyl)glucosamine. UDP-3-O-(3-hydroxytetradecanoyl)-D-glucosamine + (3R)-3-Hydroxytetradecanoyl-[acyl-carrier protein] <=> UDP-2,3-bis(3-hydroxytetradecanoyl)glucosamine + Acyl-carrier protein (R04550, EC 2.3.1.191). Catalysed by UDP-3-O-[3-hydroxymyristoyl] glucosamine N-acyltransferase: AT302_22270.
(4) UDP-2,3-bis(3-hydroxytetradecanoyl)glucosamine <=> Lipid X. UDP-2,3-bis(3-hydroxytetradecanoyl)glucosamine + H2O <=> UMP + Lipid X (R04549, EC 3.6.1.54). Catalysed by UDP-2,3-diacylglucosamine hydrolase: AT302_24230.
(5) UDP-2,3-bis(3-hydroxytetradecanoyl)glucosamine + Lipid X <=> Lipid A disaccharide. UDP-2,3-bis(3-hydroxytetradecanoyl)glucosamine + Lipid X <=> UDP + Lipid A disaccharide (R04606, EC 2.4.1.182). Catalysed by lipid-A-disaccharide synthase: AT302_22255.
(6) Lipid A disaccharide <=> 2,3,2'3'-Tetrakis(3-hydroxytetradecanoyl)-D-glucosaminyl-1,6-beta-D-glucosamine 1,4'-bisphosphate. ATP + Lipid A disaccharide <=> ADP + 2,3,2'3'-Tetrakis(3-hydroxytetradecanoyl)-D-glucosaminyl-1,6-beta-D-glucosamine 1,4'-bisphosphate (R04657, EC 2.7.1.130). Catalysed by tetraacyldisaccharide 4'-kinase: AT302_02865.
(7) 2,3,2'3'-Tetrakis(3-hydroxytetradecanoyl)-D-glucosaminyl-1,6-beta-D-glucosamine 1,4'-bisphosphate <=> 3-Deoxy-D-manno-octulosonyl-lipid IV(A). 2,3,2'3'-Tetrakis(3-hydroxytetradecanoyl)-D-glucosaminyl-1,6-beta-D-glucosamine 1,4'-bisphosphate + CMP-3-deoxy-D-manno-octulosonate <=> 3-Deoxy-D-manno-octulosonyl-lipid IV(A) + CMP (R04658, EC 2.4.99.12). Catalysed by 3-deoxy-D-manno-octulosonic-acid transferase: AT302_04410.
(8) 3-Deoxy-D-manno-octulosonyl-lipid IV(A) <=> KDO2-lipid IVA. 3-Deoxy-D-manno-octulosonyl-lipid IV(A) + CMP-3-deoxy-D-manno-octulosonate <=> KDO2-lipid IVA + CMP (R05074, EC 2.4.99.13). Catalysed by 3-deoxy-D-manno-octulosonic-acid transferase: AT302_04410.
(9) KDO2-lipid IVA <=> Lauroyl-KDO2-lipid IV(A). Dodecanoyl-[acyl-carrier protein] + KDO2-lipid IVA <=> Lauroyl-KDO2-lipid IV(A) + Acyl-carrier protein (R05146, EC 2.3.1.241). Catalysed by Kdo2-lipid IVA lauroyltransferase/acyltransferase: AT302_09120, AT302_20700.
(10) Lauroyl-KDO2-lipid IV(A) <=> KDO2-lipid A. Reaction R05075. No gene is listed for this step.

Reaction sequence 61 (genes listed for only part of it):
(1) L-Aspartate <=> 4-Phospho-L-aspartate. Reaction R00480 (AT302_24190), as in step 1 of reaction sequence 9.
(2) 4-Phospho-L-aspartate <=> L-Aspartate 4-semialdehyde. Reaction R02291 (AT302_24385), as in step 2 of reaction sequence 9.
(3) L-Aspartate 4-semialdehyde <=> L-Homoserine. Reaction R01773 (AT302_22605), as in step 3 of reaction sequence 21. Alternatively: Reaction R01775 (AT302_22605), as in step 3 of reaction sequence 21.
(4) L-Homoserine <=> O-Succinyl-L-homoserine. Succinyl-CoA + L-Homoserine <=> CoA + O-Succinyl-L-homoserine (R01777, EC 2.3.1.46). Catalysed by homoserine O-acetyltransferase/O-succinyltransferase: AT302_09355.
(5) O-Succinyl-L-homoserine <=> L-Cystathionine. Reaction R03260. No gene is listed for this step.
(6) From the product of step 3: L-Homoserine <=> O-Phospho-L-homoserine. Reaction R01771 (AT302_15995), as in step 4 of reaction sequence 21.
(7) O-Phospho-L-homoserine <=> L-Cystathionine. Reaction R13363. No gene is listed for this step.
(8) L-Cystathionine <=> L-Homocysteine. L-Cystathionine + H2O <=> L-Homocysteine + Ammonia + Pyruvate (R01286, EC 4.4.1.13). Catalysed by cysteine-S-conjugate beta-lyase: AT302_08375, AT302_17780.
(9) L-Homocysteine <=> L-Methionine. 5-Methyltetrahydrofolate + L-Homocysteine <=> Tetrahydrofolate + L-Methionine (R00946, EC 2.1.1.13). Catalysed by 5-methyltetrahydrofolate--homocysteine methyltransferase: AT302_10340, AT302_10345. Alternatively: 5-Methyltetrahydropteroyltri-L-glutamate + L-Homocysteine <=> Tetrahydropteroyltri-L-glutamate + L-Methionine (R04405, EC 2.1.1.14). Catalysed by 5-methyltetrahydropteroyltriglutamate--homocysteine methyltransferase: AT302_12520, AT302_15190, AT302_21145.

Reaction sequence 62 (genes listed for only part of it):
(1) Acetyl-CoA <=> Pyruvate. Reaction R01196 or R10866. No gene is listed for this step.

The pathway described above: Metabolic pathways - Pandoraea norimbergensis
KEGG pathway pnr01100
